Novobiocin biosynthesis - Bifidobacterium breve JCM 7019
KEGG pathway bbrc00401
Organism: Bifidobacterium breve JCM 7019 (Prokaryotes > Bacteria > Actinomycetota > Bifidobacterium)
Derived from the reference map by orthology, which does not show that the pathway is active here.
Class: Metabolism > Biosynthesis of other secondary metabolites

## Reactions
L-Tyrosine <=> 3-(4-Hydroxyphenyl)pyruvate. L-Tyrosine + 2-Oxoglutarate <=> 3-(4-Hydroxyphenyl)pyruvate + L-Glutamate (R00734, EC 2.6.1.1, 2.6.1.9). Catalysed by aspartate aminotransferase: B7019_1897; histidinol-phosphate aminotransferase: B7019_1466; aspartate aminotransferase: B7019_1063.
Prephenate => 3-(4-Hydroxyphenyl)pyruvate. Prephenate + NAD+ <=> 3-(4-Hydroxyphenyl)pyruvate + CO2 + NADH + H+ (R01728, EC 1.3.1.12). Catalysed by prephenate dehydrogenase: B7019_1307.
